GCA_002222615.2 (dienerlab/2026_strain_course): adenosine deoxyribonucleotides de novo biosynthesis
Organism: an organism or community that the file does not name
12 reactions and 1 gene.

reaction | equation | compartment | EC | gene rule | PMID
ATP:2'-deoxy-5-hydroxymethylcytidine-5'-diphosphate phosphotransferase | ATP + 2'-Deoxy-5-hydroxymethylcytidine-5'-diphosphate <=> ADP + 2'-Deoxy-5-hydroxymethylcytidine-5'-triphosphate | cytosol | 2.7.4.6 | CP022412_2_1235 | -
ATP:UDP phosphotransferase | ATP + UDP <=> ADP + UTP | cytosol | 2.7.4.6 | CP022412_2_1235 | -
ATP:GDP phosphotransferase | ATP + GDP <=> ADP + GTP | cytosol | 2.7.4.6 | CP022412_2_1235 | -
ATP:nucleoside-diphosphate phosphotransferase | ATP + NDP <=> ADP + NTP | cytosol | 2.7.4.6 | CP022412_2_1235 | -
ATP:CDP phosphotransferase | ATP + CDP <=> ADP + CTP | cytosol | 2.7.4.6 | CP022412_2_1235 | -
ATP:IDP phosphotransferase | ATP + IDP <=> ADP + ITP | cytosol | 2.7.4.6 | CP022412_2_1235 | -
ATP:dADP phosphotransferase | ATP + dADP <=> ADP + dATP | cytosol | 2.7.4.6 | CP022412_2_1235 | -
ATP:dGDP phosphotransferase | ATP + dGDP <=> ADP + dGTP | cytosol | 2.7.4.6 | CP022412_2_1235 | -
ATP:dTDP phosphotransferase | ATP + dTDP <=> ADP + TTP | cytosol | 2.7.4.6 | CP022412_2_1235 | -
ATP:dCDP phosphotransferase | ATP + dCDP <=> ADP + dCTP | cytosol | 2.7.4.6 | CP022412_2_1235 | -
ATP:dUDP phosphotransferase | ATP + dUDP <=> ADP + dUTP | cytosol | 2.7.4.6 | CP022412_2_1235 | -
ATP:dIDP phosphotransferase | ATP + dIDP <=> ADP + dITP | cytosol | 2.7.4.6 | CP022412_2_1235 | -